Cardiolipin Biosynthesis CL(11:0/i-15:0/18:2(9Z,11Z)/21:0) (SMP0187953)

Organism: Homo sapiens
Category: Metabolite Pathway / Metabolic

Reactions among these elements:
1. Dihydroxyacetone phosphate + NADH => Glycerol 3-phosphate + NAD; enzyme: Glycerol-3-phosphate dehydrogenase [NAD(+)], cytoplasmic (GPD1)

Proteins:
Glycerol-3-phosphate dehydrogenase [NAD(+)], cytoplasmic (GPD1, P21695); 1-Acyl-sn-glycerol-3-phosphate acyltransferase epsilon (AGPAT5, Q9NUQ2); Phosphatidate cytidylyltransferase 2 (CDS2, O95674); CDP-diacylglycerol--glycerol-3-phosphate 3-phosphatidyltransferase, mitochondrial (PGS1, Q32NB8); Phosphatidylglycerophosphatase and protein-tyrosine phosphatase 1 (PTPMT1, Q8WUK0)

Metabolites:
Cytidine monophosphate; Cytidine triphosphate; Dihydroxyacetone phosphate; Glycerol 3-phosphate; Isopentadecanoyl-CoA; NAD; NADH; PG(16:0/16:0); Undecanoyl-CoA

Summary:
Cardiolipin (CL) is an important component of the inner mitochondrial membrane where it constitutes about 20% of the total lipid composition. It is essential for the optimal function of numerous enzymes that are involved in mitochondrial energy metabolism (Wikipedia). Cardiolipin biosynthesis occurs mainly in the mitochondria, but there also exists an alternative synthesis route for CDP-diacylglycerol that takes place in the endoplasmic reticulum. This second route may supplement this pathway. All membrane-localized enzymes are coloured dark green in the image. First, dihydroxyacetone phosphate (or glycerone phosphate) from glycolysis is used by the cytosolic enzyme glycerol-3-phosphate dehydrogenase [NAD(+)] to synthesize sn-glycerol 3-phosphate. Second, the mitochondrial outer membrane enzyme glycerol-3-phosphate acyltransferase esterifies an acyl-group to the sn-1 position of sn-glycerol 3-phosphate to form 1-acyl-sn-glycerol 3-phosphate (lysophosphatidic acid or LPA). Third, the enzyme 1-acyl-sn-glycerol-3-phosphate acyltransferase converts LPA into phosphatidic acid (PA or 1,2-diacyl-sn-glycerol 3-phosphate) by esterifying an acyl-group to the sn-2 position of the glycerol backbone. PA is then transferred to the inner mitochondrial membrane to continue cardiolipin synthesis. Fourth, magnesium-dependent phosphatidate cytidylyltransferase catalyzes the conversion of PA into CDP-diacylglycerol. Fifth, CDP-diacylglycerol--glycerol-3-phosphate 3-phosphatidyltransferase synthesizes phosphatidylglycerophosphate (PGP). Sixth, phosphatidylglycerophosphatase and protein-tyrosine phosphatase dephosphorylates PGP to form phosphatidylglycerol (PG). Last, cardiolipin synthase catalyzes the synthesis of cardiolipin by transferring a phosphatidyl group from a second CDP-diacylglycerol to PG. It requires a divalent metal cation cofactor.

References:
PMID 16678169, PMID 21173190, PMID 22409430, PMID 18238778, PMID 16460752, PMID 24549054, PMID 7772607, PMID 14702039, PMID 17974005